Pathway: Metabolic pathways - Paenibacillus barcinonensis (part 4 of 8)
KEGG pathway pbac01100
Organism: Paenibacillus barcinonensis (Prokaryotes > Bacteria > Bacilli > Paenibacillus)
Genes are placed on KEGG's reference pathway by orthology. The organism may not use every step.

[Tetrahydrofolate biosynthesis, GTP => THF (module M00126, partly present)]
11) Dihydropteroate <=> Dihydrofolate. Reaction R02237. No gene is listed for this step.
12) Dihydrofolate <=> Tetrahydrofolate. Tetrahydrofolate + NAD+ <=> Dihydrofolate + NADH + H+ (R00936, EC 1.5.1.3). Catalysed by dihydrofolate reductase: HUB98_03395, HUB98_05525. Alternatively: Tetrahydrofolate + NADP+ <=> Dihydrofolate + NADPH + H+ (R00939, EC 1.5.1.3). Catalysed by dihydrofolate reductase: HUB98_03395, HUB98_05525.

[Reductive pentose phosphate cycle (Calvin cycle) (module M00165, partly present)]
1) CO2 + D-Ribulose 1,5-bisphosphate <=> 3-Phospho-D-glycerate. Reaction R00024. No gene is listed for this step.
2) 3-Phospho-D-glycerate <=> 3-Phospho-D-glyceroyl phosphate. Reaction R01512 (HUB98_17980), as in step 7 of module M00001.
3) 3-Phospho-D-glyceroyl phosphate <=> D-Glyceraldehyde 3-phosphate. Reaction R01061 (gap), as in step 6 of module M00001.
4) D-Glyceraldehyde 3-phosphate <=> Glycerone phosphate. Reaction R01015 (HUB98_17985), as in step 5 of module M00001.
5) D-Glyceraldehyde 3-phosphate + Glycerone phosphate <=> D-Fructose 1,6-bisphosphate. Reaction R01068 (fba), as in step 4 of module M00001.
6) D-Fructose 1,6-bisphosphate <=> D-Fructose 6-phosphate. D-Fructose 1,6-bisphosphate + H2O <=> D-Fructose 6-phosphate + Orthophosphate (R00762, EC 3.1.3.11). Catalysed by fructose-1,6-bisphosphatase II: glpX (HUB98_02950).
7) D-Fructose 6-phosphate + D-Glyceraldehyde 3-phosphate <=> D-Erythrose 4-phosphate + D-Xylulose 5-phosphate. Reaction R01067 (tkt), as in step 8 of module M00004.
8) D-Erythrose 4-phosphate + Glycerone phosphate <=> Sedoheptulose 1,7-bisphosphate. Sedoheptulose 1,7-bisphosphate <=> Glycerone phosphate + D-Erythrose 4-phosphate (R01829, EC 4.1.2.13). Catalysed by fructose-bisphosphate aldolase, class II: fba.
9) From the product of step 7: D-Erythrose 4-phosphate + D-Fructose 6-phosphate <=> Sedoheptulose 7-phosphate + D-Glyceraldehyde 3-phosphate. Reaction R08575 (fsa), as in step 7 of module M00004.
10) From the product of step 8: Sedoheptulose 1,7-bisphosphate <=> Sedoheptulose 7-phosphate. Reaction R01845. No gene is listed for this step.
11) Sedoheptulose 7-phosphate + D-Glyceraldehyde 3-phosphate <=> D-Ribose 5-phosphate + D-Xylulose 5-phosphate. Reaction R01641 (tkt), as in step 6 of module M00004.
12) D-Ribose 5-phosphate <=> D-Ribulose 5-phosphate. Reaction R01056 (rpiA), as in step 5 of module M00004.
13) From the product of step 11: D-Xylulose 5-phosphate <=> D-Ribulose 5-phosphate. Reaction R01529 (HUB98_07460), as in step 4 of module M00004.
14) D-Ribulose 5-phosphate <=> D-Ribulose 1,5-bisphosphate. Reaction R01523. No gene is listed for this step.

[Heme biosynthesis, plants and bacteria, glutamate => heme (module M00121, partly present)]
1) L-Glutamate <=> L-Glutamyl-tRNA(Glu). tRNA(Glu) + L-Glutamate + ATP <=> L-Glutamyl-tRNA(Glu) + Diphosphate + AMP (R05578, EC 6.1.1.24). Catalysed by nondiscriminating glutamyl-tRNA synthetase: HUB98_13790.
2) L-Glutamyl-tRNA(Glu) <=> (S)-4-Amino-5-oxopentanoate. Reaction R04109 (HUB98_10985), as in step 1 of module M00926.
3) (S)-4-Amino-5-oxopentanoate <=> 5-Aminolevulinate. Reaction R02272 (HUB98_00945, HUB98_02245, HUB98_08840, hemL, HUB98_20715), as in step 2 of module M00926.
4) 5-Aminolevulinate <=> Porphobilinogen. Reaction R00036 (hemB), as in step 3 of module M00926.
5) Porphobilinogen <=> Hydroxymethylbilane. Reaction R00084 (hemC), as in step 4 of module M00926.
6) Hydroxymethylbilane <=> Uroporphyrinogen III. Reaction R03165 (HUB98_14905, cobA), as in step 5 of module M00926.
7) Uroporphyrinogen III <=> Coproporphyrinogen III. Reaction R03197 (hemE), as in step 6 of module M00926.
8) Coproporphyrinogen III <=> Protoporphyrinogen IX. Coproporphyrinogen III + 2 S-Adenosyl-L-methionine <=> Protoporphyrinogen IX + 2 CO2 + 2 L-Methionine + 2 5'-Deoxyadenosine (R06895, EC 1.3.98.3). Catalysed by oxygen-independent coproporphyrinogen III oxidase: HUB98_11085.
9) Protoporphyrinogen IX <=> Protoporphyrin. Protoporphyrinogen IX + 3 Oxygen <=> Protoporphyrin + 3 Hydrogen peroxide (R03222, EC 1.3.3.4). Catalysed by protoporphyrinogen/coproporphyrinogen III oxidase: hemY.
10) Protoporphyrin <=> Heme. Protoporphyrin + Fe2+ <=> Heme + 2 H+ (R00310, EC 4.98.1.1). Catalysed by protoporphyrin/coproporphyrin ferrochelatase: HUB98_26975.

[Reductive citrate cycle (Arnon-Buchanan cycle) (module M00173, partly present)]
1) Acetyl-CoA <=> Pyruvate. Reaction R01196 (HUB98_03905), as in the alternative to steps 1-3 of module M00307.
2) Pyruvate <=> Phosphoenolpyruvate. ATP + Pyruvate + Orthophosphate <=> AMP + Phosphoenolpyruvate + Diphosphate (R00206, EC 2.7.9.1). Catalysed by pyruvate, orthophosphate dikinase: HUB98_29130.
3) Phosphoenolpyruvate <=> Oxaloacetate. Orthophosphate + Oxaloacetate <=> H2O + Phosphoenolpyruvate + CO2 (R00345, EC 4.1.1.31). Catalysed by phosphoenolpyruvate carboxylase: ppc (HUB98_13280).
4) Oxaloacetate <=> (S)-Malate. Reaction R00342 (mdh), as in step 10 of module M00009.
5) (S)-Malate <=> Fumarate. Reaction R01082 (fumC), as in step 9 of module M00009.
6) Fumarate <=> Succinate. Reaction R02164 (sdhA, sdhB, HUB98_11620), as in step 8 of module M00009.
7) Succinate <=> Succinyl-CoA. Reaction R00405 (sucD, sucC), as in step 7 of module M00009.
8) Succinyl-CoA <=> 2-Oxoglutarate. Reaction R01197. No gene is listed for this step.
9) 2-Oxoglutarate <=> Isocitrate. Reaction R00267 (icd), as in step 3 of module M00009.
10) Isocitrate <=> cis-Aconitate. Reaction R01900 (acnA), as in step 2 of module M00009.
11) cis-Aconitate <=> Citrate. Reaction R01325 (acnA), as in step 2 of module M00009.
12) Citrate <=> (3S)-Citryl-CoA. Reaction R01322. No gene is listed for this step.
13) (3S)-Citryl-CoA <=> Oxaloacetate + Acetyl-CoA. Reaction R00354. No gene is listed for this step.

[Thiamine biosynthesis, prokaryotes, AIR (+ DXP/glycine) => TMP/TPP (module M00895, partly present)]
1) Sulfur-carrier protein <=> Adenylyl-[sulfur-carrier protein]. Sulfur-carrier protein + ATP <=> Adenylyl-[sulfur-carrier protein] + Diphosphate (R07459, EC 2.7.7.73). Catalysed by sulfur carrier protein ThiS adenylyltransferase: HUB98_03455.
2) Adenylyl-[sulfur-carrier protein] <=> Thiocarboxy-[sulfur-carrier protein]. [Enzyme]-S-sulfanylcysteine + Adenylyl-[sulfur-carrier protein] + Reduced acceptor <=> AMP + Thiocarboxy-[sulfur-carrier protein] + [Enzyme]-cysteine + Acceptor (R07461, EC 2.8.1.4). Catalysed by tRNA uracil 4-sulfurtransferase: thiI (HUB98_08315).
3) New starting compound: Glycine <=> Iminoglycine. Glycine + Oxygen <=> Iminoglycine + Hydrogen peroxide (R07463, EC 1.4.3.19). Catalysed by glycine oxidase: thiO (HUB98_03470).
4) 1-Deoxy-D-xylulose 5-phosphate + Iminoglycine + Thiocarboxy-[sulfur-carrier protein] <=> 2-[(2R,5Z)-2-Carboxy-4-methylthiazol-5(2H)-ylidene]ethyl phosphate. 1-Deoxy-D-xylulose 5-phosphate + Iminoglycine + Thiocarboxy-[sulfur-carrier protein] <=> 2-[(2R,5Z)-2-Carboxy-4-methylthiazol-5(2H)-ylidene]ethyl phosphate + Sulfur-carrier protein + 2 H2O (R10247, EC 2.8.1.10). Catalysed by thiazole synthase: HUB98_03460.
5) 2-[(2R,5Z)-2-Carboxy-4-methylthiazol-5(2H)-ylidene]ethyl phosphate <=> 2-(2-Carboxy-4-methylthiazol-5-yl)ethyl phosphate (R09977, EC 5.3.99.10). Catalysed by thiazole tautomerase (transcriptional regulator TenI): HUB98_03475.
6) New starting compound: Aminoimidazole ribotide <=> 4-Amino-2-methyl-5-(phosphooxymethyl)pyrimidine. Aminoimidazole ribotide + S-Adenosyl-L-methionine <=> 4-Amino-2-methyl-5-(phosphooxymethyl)pyrimidine + 5'-Deoxyadenosine + L-Methionine + Formate + CO (R03472, EC 4.1.99.17). Catalysed by phosphomethylpyrimidine synthase: thiC (HUB98_20580).
7) 4-Amino-2-methyl-5-(phosphooxymethyl)pyrimidine <=> 4-Amino-5-hydroxymethyl-2-methylpyrimidine diphosphate. Reaction R04509 (thiD), as in step 3 of module M00899.
8) 4-Amino-5-hydroxymethyl-2-methylpyrimidine diphosphate + 2-(2-Carboxy-4-methylthiazol-5-yl)ethyl phosphate <=> Thiamin monophosphate. 4-Amino-5-hydroxymethyl-2-methylpyrimidine diphosphate + 2-(2-Carboxy-4-methylthiazol-5-yl)ethyl phosphate <=> Thiamin monophosphate + Diphosphate + CO2 (R10712, EC 2.5.1.3). Catalysed by thiamine-phosphate pyrophosphorylase: HUB98_21545.
9) Thiamin monophosphate <=> Thiamin diphosphate. Reaction R00617. No gene is listed for this step.

[Cobalamin biosynthesis, aerobic, uroporphyrinogen III => precorrin 2 => cobyrinate a,c-diamide (module M00925, partly present)]
1) Uroporphyrinogen III <=> Precorrin 2. Reaction R03194 (cobA), as in step 1 of module M00924.
2) Precorrin 2 <=> Precorrin 3A. S-Adenosyl-L-methionine + Precorrin 2 <=> S-Adenosyl-L-homocysteine + Precorrin 3A + H+ (R03948, EC 2.1.1.130). Catalysed by precorrin-2/cobalt-factor-2 C20-methyltransferase: cobI.
3) Precorrin 3A <=> Precorrin 3B. Reaction R05217. No gene is listed for this step.
4) Precorrin 3B <=> Precorrin 4. Reaction R05180. No gene is listed for this step.
5) Precorrin 4 <=> Precorrin 5. S-Adenosyl-L-methionine + Precorrin 4 <=> S-Adenosyl-L-homocysteine + Precorrin 5 (R05181, EC 2.1.1.133). Catalysed by precorrin-4/cobalt-precorrin-4 C11-methyltransferase: cobM.
6) Precorrin 5 <=> Precorrin 6X. Reaction R05219. No gene is listed for this step.
7) Precorrin 6X <=> Precorrin 6Y. Precorrin 6Y + NADP+ <=> Precorrin 6X + NADPH + H+ (R05150, EC 1.3.1.54). Catalysed by precorrin-6A/cobalt-precorrin-6A reductase: cobK.
8) Precorrin 6Y <=> Precorrin 8X. 2 S-Adenosyl-L-methionine + Precorrin 6Y <=> 2 S-Adenosyl-L-homocysteine + Precorrin 8X + CO2 (R05149, EC 2.1.1.132). Catalysed by precorrin-6B C5,15-methyltransferase / cobalt-precorrin-6B C5,C15-methyltransferase: cbiE.
9) Precorrin 8X <=> Hydrogenobyrinate (R05177, EC 5.4.99.61). Catalysed by precorrin-8X/cobalt-precorrin-8 methylmutase: HUB98_14885.
10) Hydrogenobyrinate <=> Hydrogenobyrinate a,c diamide. Hydrogenobyrinate + 2 L-Glutamine + 2 ATP + 2 H2O <=> Hydrogenobyrinate a,c diamide + 2 Orthophosphate + 2 L-Glutamate + 2 ADP (R05224, EC 6.3.5.9). Catalysed by cobyrinic acid a,c-diamide synthase: HUB98_14855.
11) Hydrogenobyrinate a,c diamide <=> Cob(II)yrinate a,c diamide. Reaction R05227. No gene is listed for this step.

[Tryptophan biosynthesis, chorismate => tryptophan (module M00023, partly present)]
1) Chorismate <=> Anthranilate. Chorismate + Ammonia <=> Anthranilate + Pyruvate + H2O (R00985, EC 4.1.3.27). Catalysed by anthranilate synthase component I: trpE (HUB98_04955). Alternatively: Chorismate + L-Glutamine <=> Anthranilate + Pyruvate + L-Glutamate (R00986, EC 4.1.3.27). Catalysed by anthranilate synthase component I: trpE.
2) Anthranilate <=> N-(5-Phospho-D-ribosyl)anthranilate. N-(5-Phospho-D-ribosyl)anthranilate + Diphosphate <=> Anthranilate + 5-Phospho-alpha-D-ribose 1-diphosphate (R01073, EC 2.4.2.18). Catalysed by anthranilate phosphoribosyltransferase: trpD (HUB98_04950).
3) N-(5-Phospho-D-ribosyl)anthranilate <=> 1-(2-Carboxyphenylamino)-1-deoxy-D-ribulose 5-phosphate (R03509, EC 5.3.1.24). Catalysed by phosphoribosylanthranilate isomerase: HUB98_04940.
4) 1-(2-Carboxyphenylamino)-1-deoxy-D-ribulose 5-phosphate <=> Indoleglycerol phosphate. 1-(2-Carboxyphenylamino)-1-deoxy-D-ribulose 5-phosphate <=> Indoleglycerol phosphate + CO2 + H2O (R03508, EC 4.1.1.48). Catalysed by indole-3-glycerol phosphate synthase: trpC (HUB98_04945).
5) Indoleglycerol phosphate <=> L-Tryptophan. L-Serine + Indoleglycerol phosphate <=> L-Tryptophan + D-Glyceraldehyde 3-phosphate + H2O (R02722, EC 4.2.1.20). Catalysed by tryptophan synthase alpha chain: HUB98_04930; tryptophan synthase beta chain: trpB (HUB98_04935).

[De novo pyrimidine biosynthesis, glutamine (+ PRPP) => UMP (module M00051, partly present)]
1) L-Glutamine <=> Carbamoyl phosphate. 2 ATP + L-Glutamine + HCO3- + H2O <=> 2 ADP + Orthophosphate + L-Glutamate + Carbamoyl phosphate (R00575, EC 6.3.5.5). Catalysed by carbamoyl-phosphate synthase large subunit: carB (HUB98_07995); carbamoyl-phosphate synthase small subunit: carA (HUB98_08000).
2) Carbamoyl phosphate <=> N-Carbamoyl-L-aspartate. Carbamoyl phosphate + L-Aspartate <=> Orthophosphate + N-Carbamoyl-L-aspartate (R01397, EC 2.1.3.2). Catalysed by aspartate carbamoyltransferase catalytic subunit: HUB98_08010.
3) N-Carbamoyl-L-aspartate <=> (S)-Dihydroorotate. (S)-Dihydroorotate + H2O <=> N-Carbamoyl-L-aspartate (R01993, EC 3.5.2.3). Catalysed by dihydroorotase: HUB98_08005.
4) (S)-Dihydroorotate <=> Orotate. (S)-Dihydroorotate + Quinone <=> Orotate + Hydroquinone (R01868, EC 1.3.5.2). Catalysed by dihydroorotate dehydrogenase: HUB98_27180.
5) Orotate + 5-Phospho-alpha-D-ribose 1-diphosphate <=> Orotidine 5'-phosphate. Orotidine 5'-phosphate + Diphosphate <=> Orotate + 5-Phospho-alpha-D-ribose 1-diphosphate (R01870, EC 2.4.2.10). Catalysed by orotate phosphoribosyltransferase: HUB98_07985.
6) Orotidine 5'-phosphate <=> UMP. Orotidine 5'-phosphate <=> UMP + CO2 (R00965, EC 4.1.1.23). Catalysed by orotidine-5'-phosphate decarboxylase: pyrF (HUB98_07990).

[Pimeloyl-ACP biosynthesis, BioC-BioH pathway, malonyl-ACP => pimeloyl-ACP (module M00572, partly present)]
1) Malonyl-[acyl-carrier protein] <=> Malonyl-[acp] methyl ester. Reaction R09543. No gene is listed for this step.
2) Malonyl-[acp] methyl ester <=> 3-Ketoglutaryl-[acp] methyl ester. Malonyl-[acp] methyl ester + Malonyl-[acyl-carrier protein] <=> 3-Ketoglutaryl-[acp] methyl ester + CO2 + Acyl-carrier protein (R10115, EC 2.3.1.179). Catalysed by 3-oxoacyl-[acyl-carrier-protein] synthase II: fabF.
3) 3-Ketoglutaryl-[acp] methyl ester <=> 3-Hydroxyglutaryl-[acp] methyl ester. 3-Ketoglutaryl-[acp] methyl ester + NADPH + H+ <=> 3-Hydroxyglutaryl-[acp] methyl ester + NADP+ (R10116, EC 1.1.1.100). Catalysed by 3-oxoacyl-[acyl-carrier protein] reductase: HUB98_02030, HUB98_02725, HUB98_10595, HUB98_11835, HUB98_14695, HUB98_16315, fabG.
4) 3-Hydroxyglutaryl-[acp] methyl ester <=> Enoylglutaryl-[acp] methyl ester. 3-Hydroxyglutaryl-[acp] methyl ester <=> Enoylglutaryl-[acp] methyl ester + H2O (R10117, EC 4.2.1.59). Catalysed by 3-hydroxyacyl-[acyl-carrier-protein] dehydratase: fabZ.
5) Enoylglutaryl-[acp] methyl ester <=> Glutaryl-[acp] methyl ester. Reaction R10118. No gene is listed for this step.
6) Glutaryl-[acp] methyl ester <=> 3-Ketopimeloyl-[acp] methyl ester. Glutaryl-[acp] methyl ester + Malonyl-[acyl-carrier protein] <=> 3-Ketopimeloyl-[acp] methyl ester + CO2 + Acyl-carrier protein (R10119, EC 2.3.1.179). Catalysed by 3-oxoacyl-[acyl-carrier-protein] synthase II: fabF.
7) 3-Ketopimeloyl-[acp] methyl ester <=> 3-Hydroxypimeloyl-[acp] methyl ester. 3-Ketopimeloyl-[acp] methyl ester + NADPH + H+ <=> 3-Hydroxypimeloyl-[acp] methyl ester + NADP+ (R10120, EC 1.1.1.100). Catalysed by 3-oxoacyl-[acyl-carrier protein] reductase: HUB98_02030, HUB98_02725, HUB98_10595, HUB98_11835, HUB98_14695, HUB98_16315, fabG.
8) 3-Hydroxypimeloyl-[acp] methyl ester <=> Enoylpimeloyl-[acp] methyl ester. 3-Hydroxypimeloyl-[acp] methyl ester <=> Enoylpimeloyl-[acp] methyl ester + H2O (R10121, EC 4.2.1.59). Catalysed by 3-hydroxyacyl-[acyl-carrier-protein] dehydratase: fabZ.
9) Enoylpimeloyl-[acp] methyl ester <=> Pimeloyl-[acyl-carrier protein] methyl ester. Reaction R10122. No gene is listed for this step.
10) Pimeloyl-[acyl-carrier protein] methyl ester <=> Pimeloyl-[acyl-carrier protein]. Reaction R09725. No gene is listed for this step.

[Adenine ribonucleotide degradation, AMP => Urate (module M00958, partly present)]
1) AMP <=> IMP. Reaction R00181. No gene is listed for this step.
2) IMP <=> Inosine. IMP + H2O <=> Inosine + Orthophosphate (R01126, EC 3.1.3.5). Catalysed by 5'-nucleotidase: HUB98_16675, HUB98_25790; 5'-nucleotidase / UDP-sugar diphosphatase: HUB98_22870.
3) From the substrate of step 1: AMP <=> Adenosine. AMP + H2O <=> Adenosine + Orthophosphate (R00183, EC 3.1.3.5). Catalysed by 5'-nucleotidase: HUB98_16675, HUB98_25790; 5'-nucleotidase / UDP-sugar diphosphatase: HUB98_22870.
4) Adenosine <=> Inosine. Adenosine + H2O <=> Inosine + Ammonia (R01560, EC 3.5.4.4). Catalysed by purine-nucleoside/S-methyl-5'-thioadenosine phosphorylase / adenosine deaminase: pgeF.
5) Inosine <=> Hypoxanthine. Inosine + Orthophosphate <=> Hypoxanthine + alpha-D-Ribose 1-phosphate (R01863, EC 2.4.2.1). Catalysed by purine-nucleoside phosphorylase: HUB98_06645, HUB98_10015; purine-nucleoside phosphorylase: deoD (HUB98_02850); purine-nucleoside/S-methyl-5'-thioadenosine phosphorylase / adenosine deaminase: pgeF; purine/pyrimidine-nucleoside phosphorylase: HUB98_23775.
6) Hypoxanthine <=> Xanthine. Hypoxanthine + NAD+ + H2O <=> Xanthine + NADH + H+ (R01768, EC 1.17.1.4). Catalysed by xanthine dehydrogenase molybdenum-binding subunit: pucD (HUB98_02970); xanthine dehydrogenase FAD-binding subunit: HUB98_02975.
7) Xanthine <=> Urate. Xanthine + NAD+ + H2O <=> Urate + NADH + H+ (R02103, EC 1.17.1.4). Catalysed by xanthine dehydrogenase molybdenum-binding subunit: pucD; xanthine dehydrogenase FAD-binding subunit: HUB98_02975.

[Methylcitrate cycle (module M00982, partly present)]
1) Oxaloacetate + Propanoyl-CoA <=> 2-Methylcitrate. 2-Methylcitrate + CoA <=> Propanoyl-CoA + Oxaloacetate + H2O (R00931, EC 2.3.3.5). Catalysed by 2-methylcitrate synthase: citZ.
2) 2-Methylcitrate <=> 2-Methyl-trans-aconitate. Reaction R11263. No gene is listed for this step.
3) 2-Methyl-trans-aconitate <=> (Z)-But-2-ene-1,2,3-tricarboxylate. Reaction R11264. No gene is listed for this step.
4) (Z)-But-2-ene-1,2,3-tricarboxylate <=> (2S,3R)-3-Hydroxybutane-1,2,3-tricarboxylate. (2S,3R)-3-Hydroxybutane-1,2,3-tricarboxylate <=> (Z)-But-2-ene-1,2,3-tricarboxylate + H2O (R04425, EC 4.2.1.99). Catalysed by aconitate hydratase A / 2-methylisocitrate dehydratase: acnA.
5) (2S,3R)-3-Hydroxybutane-1,2,3-tricarboxylate <=> Succinate. Reaction R00409. No gene is listed for this step.
6) Succinate <=> Fumarate. Reaction R02164 (sdhA, sdhB, HUB98_11620), as in step 8 of module M00009.
7) Fumarate <=> (S)-Malate. Reaction R01082 (fumC), as in step 9 of module M00009.
8) (S)-Malate <=> Oxaloacetate. Reaction R00342 (mdh), as in step 10 of module M00009. Alternatively: Reaction R00361 (HUB98_16480), as in step 10 of module M00009.

[Purine degradation, xanthine => urea (module M00546, partly present)]
1) Xanthine <=> Urate. Reaction R02103 (pucD, HUB98_02975), as in step 7 of module M00958.
2) Urate <=> 5-Hydroxyisourate. Urate + NADH + H+ + Oxygen <=> 5-Hydroxyisourate + NAD+ + H2O (R09514, EC 1.14.13.113). Catalysed by FAD-dependent urate hydroxylase: HUB98_26795.
3) 5-Hydroxyisourate <=> 5-Hydroxy-2-oxo-4-ureido-2,5-dihydro-1H-imidazole-5-carboxylate. 5-Hydroxyisourate + H2O <=> 5-Hydroxy-2-oxo-4-ureido-2,5-dihydro-1H-imidazole-5-carboxylate (R06601, EC 3.5.2.17). Catalysed by 5-hydroxyisourate hydrolase: uraH (HUB98_03010).
4) 5-Hydroxy-2-oxo-4-ureido-2,5-dihydro-1H-imidazole-5-carboxylate <=> (S)-Allantoin. 5-Hydroxy-2-oxo-4-ureido-2,5-dihydro-1H-imidazole-5-carboxylate <=> (S)-Allantoin + CO2 (R06604, EC 4.1.1.97). Catalysed by 2-oxo-4-hydroxy-4-carboxy-5-ureidoimidazoline decarboxylase: uraD (HUB98_03015).
5) (S)-Allantoin <=> Allantoate. (S)-Allantoin + H2O <=> Allantoate (R02425, EC 3.5.2.5). Catalysed by allantoinase: HUB98_14075.
6) Allantoate <=> Urea. Reaction R02422. No gene is listed for this step.

[Glucuronate degradation, glucuronate => pyruvate + glyceraldehyde-3P (module M00061, partly present)]
1) D-Glucuronate <=> D-Fructuronate (R01482, EC 5.3.1.12). Catalysed by glucuronate isomerase: uxaC.
2) D-Fructuronate <=> D-Mannonate. Reaction R02454. No gene is listed for this step.
3) D-Mannonate <=> 2-Dehydro-3-deoxy-D-gluconate. D-Mannonate <=> 2-Dehydro-3-deoxy-D-gluconate + H2O (R05606, EC 4.2.1.8). Catalysed by mannonate dehydratase: uxuA (HUB98_02780).
4) 2-Dehydro-3-deoxy-D-gluconate <=> 2-Dehydro-3-deoxy-6-phospho-D-gluconate. Reaction R01541 (HUB98_10465), as in step 4 of module M00631.
5) 2-Dehydro-3-deoxy-6-phospho-D-gluconate <=> Pyruvate + D-Glyceraldehyde 3-phosphate. Reaction R05605 (HUB98_10460, HUB98_12780, HUB98_15980), as in step 5 of module M00631.

[Assimilatory sulfate reduction, sulfate => H2S (module M00176, partly present)]
1) Sulfate <=> Adenylyl sulfate. ATP + Sulfate <=> Diphosphate + Adenylyl sulfate (R00529, EC 2.7.7.4). Catalysed by sulfate adenylyltransferase: sat (HUB98_13505).
2) Adenylyl sulfate <=> 3'-Phosphoadenylyl sulfate. ATP + Adenylyl sulfate <=> ADP + 3'-Phosphoadenylyl sulfate (R00509, EC 2.7.1.25). Catalysed by adenylylsulfate kinase: cysC (HUB98_19360), cysC (HUB98_25675).
3) 3'-Phosphoadenylyl sulfate <=> Sulfite. Thioredoxin + 3'-Phosphoadenylyl sulfate <=> Thioredoxin disulfide + Sulfite + Adenosine 3',5'-bisphosphate (R02021, EC 1.8.4.8). Catalysed by phosphoadenosine phosphosulfate reductase: HUB98_13510.
4) Sulfite <=> Hydrogen sulfide. Hydrogen sulfide + 3 NADP+ + 3 H2O <=> Sulfite + 3 NADPH + 3 H+ (R00858, EC 1.8.1.2). Catalysed by sulfite reductase (NADPH) hemoprotein beta-component: cysI (HUB98_00535).

[Staphyloferrin B biosynthesis, L-serine => staphyloferrin B (module M00875, partly present)]
1) L-Serine <=> O-Phospho-L-serine. Reaction R12344. No gene is listed for this step.
2) O-Phospho-L-serine <=> N-[(2S)-2-Amino-2-carboxyethyl]-L-glutamate. Reaction R11705. No gene is listed for this step.
3) N-[(2S)-2-Amino-2-carboxyethyl]-L-glutamate <=> L-2,3-Diaminopropanoate. Reaction R11655. No gene is listed for this step.
4) L-2,3-Diaminopropanoate + Citrate <=> 2-[(L-Alanin-3-ylcarbamoyl)methyl]-2-hydroxybutanedioate. ATP + L-2,3-Diaminopropanoate + Citrate <=> AMP + Diphosphate + 2-[(L-Alanin-3-ylcarbamoyl)methyl]-2-hydroxybutanedioate (R12308, EC 6.3.2.54). Catalysed by L-2,3-diaminopropanoate---citrate ligase: HUB98_21830.
5) 2-[(L-Alanin-3-ylcarbamoyl)methyl]-2-hydroxybutanedioate <=> 2-[(2-Aminoethylcarbamoyl)methyl]-2-hydroxybutanedioate. 2-[(L-Alanin-3-ylcarbamoyl)methyl]-2-hydroxybutanedioate <=> 2-[(2-Aminoethylcarbamoyl)methyl]-2-hydroxybutanedioate + CO2 (R12309, EC 4.1.1.117). Catalysed by 2-[(L-alanin-3-ylcarbamoyl)methyl]-2-hydroxybutanedioate decarboxylase: HUB98_21850.
6) 2-[(2-Aminoethylcarbamoyl)methyl]-2-hydroxybutanedioate <=> 2-[(L-Alanin-3-ylcarbamoyl)methyl]-3-(2-aminoethylcarbamoyl)-2-hydroxypropanoate. ATP + 2-[(2-Aminoethylcarbamoyl)methyl]-2-hydroxybutanedioate + L-2,3-Diaminopropanoate <=> AMP + Diphosphate + 2-[(L-Alanin-3-ylcarbamoyl)methyl]-3-(2-aminoethylcarbamoyl)-2-hydroxypropanoate (R12311, EC 6.3.2.55). Catalysed by 2-[(L-alanin-3-ylcarbamoyl)methyl]-3-(2-aminoethylcarbamoyl)-2-hydroxypropanoate/diaminobutyryl-citryl-ethanolamine synthase: HUB98_21835.
7) 2-[(L-Alanin-3-ylcarbamoyl)methyl]-3-(2-aminoethylcarbamoyl)-2-hydroxypropanoate <=> Staphyloferrin B. ATP + 2-[(L-Alanin-3-ylcarbamoyl)methyl]-3-(2-aminoethylcarbamoyl)-2-hydroxypropanoate + 2-Oxoglutarate <=> AMP + Diphosphate + Staphyloferrin B (R12312, EC 6.3.2.56). Catalysed by staphyloferrin B/achromobactin synthase: HUB98_21855.

[Guanine ribonucleotide degradation, GMP => Urate (module M00959, partly present)]
1) GMP <=> Guanosine. GMP + H2O <=> Guanosine + Orthophosphate (R01227, EC 3.1.3.5). Catalysed by 5'-nucleotidase: HUB98_16675, HUB98_25790; 5'-nucleotidase / UDP-sugar diphosphatase: HUB98_22870.
2) Guanosine <=> Guanine. Guanosine + Orthophosphate <=> Guanine + alpha-D-Ribose 1-phosphate (R02147, EC 2.4.2.1). Catalysed by purine-nucleoside phosphorylase: HUB98_06645, HUB98_10015; purine-nucleoside phosphorylase: deoD; purine-nucleoside/S-methyl-5'-thioadenosine phosphorylase / adenosine deaminase: pgeF; purine/pyrimidine-nucleoside phosphorylase: HUB98_23775.
3) Guanine <=> Xanthine. Guanine + H2O <=> Xanthine + Ammonia (R01676, EC 3.5.4.3). Catalysed by guanine deaminase: HUB98_01255.
4) Xanthine <=> Urate. Reaction R02103 (pucD, HUB98_02975), as in step 7 of module M00958.

[Menaquinone biosynthesis, futalosine pathway (module M00930, partly present)]
1) Chorismate <=> 3-[(1-Carboxyvinyl)oxy]benzoate. Reaction R10666. No gene is listed for this step.
2) 3-[(1-Carboxyvinyl)oxy]benzoate <=> 6-Amino-6-deoxyfutalosine. S-Adenosyl-L-methionine + 3-[(1-Carboxyvinyl)oxy]benzoate + H2O <=> 6-Amino-6-deoxyfutalosine + L-Methionine + HCO3- (R10667, EC 2.5.1.120). Catalysed by aminodeoxyfutalosine synthase: mqnE (HUB98_11815).
3) 6-Amino-6-deoxyfutalosine <=> Futalosine. Reaction R10695. No gene is listed for this step.
4) Futalosine <=> Dehypoxanthine futalosine. Futalosine + H2O <=> Dehypoxanthine futalosine + Hypoxanthine (R08587, EC 3.2.2.26). Catalysed by futalosine hydrolase: HUB98_22370.
5) Dehypoxanthine futalosine <=> Cyclic dehypoxanthine futalosine. Dehypoxanthine futalosine + S-Adenosyl-L-methionine <=> Cyclic dehypoxanthine futalosine + 5'-Deoxyadenosine + L-Methionine (R08588, EC 1.21.98.1). Catalysed by cyclic dehypoxanthinyl futalosine synthase: mqnC (HUB98_25415).
6) Cyclic dehypoxanthine futalosine <=> 1,4-Dihydroxy-6-naphthoate. Cyclic dehypoxanthine futalosine <=> 1,4-Dihydroxy-6-naphthoate + Glycerone (R08589, EC 4.1.99.29). Catalysed by 5,8-dihydroxy-2-naphthoate synthase: HUB98_22365.

[Phenylalanine biosynthesis, chorismate => phenylpyruvate => phenylalanine (module M00024, partly present)]
1) Chorismate <=> Prephenate (R01715, EC 5.4.99.5). Catalysed by chorismate mutase: aroH (HUB98_04960); chorismate mutase: HUB98_10840.
2) Prephenate <=> Phenylpyruvate. Prephenate <=> Phenylpyruvate + H2O + CO2 (R01373, EC 4.2.1.51). Catalysed by prephenate dehydratase: pheA (HUB98_10820).
3) Phenylpyruvate <=> L-Phenylalanine. L-Phenylalanine + 2-Oxoglutarate <=> Phenylpyruvate + L-Glutamate (R00694, EC 2.6.1.9). Catalysed by histidinol-phosphate aminotransferase: HUB98_04925.

[Tyrosine biosynthesis, chorismate => HPP => tyrosine (module M00025, partly present)]
1) Chorismate <=> Prephenate. Reaction R01715 (aroH, HUB98_10840), as in step 1 of module M00024.
2) Prephenate <=> 3-(4-Hydroxyphenyl)pyruvate. Prephenate + NAD+ <=> 3-(4-Hydroxyphenyl)pyruvate + CO2 + NADH + H+ (R01728, EC 1.3.1.12). Catalysed by prephenate dehydrogenase: HUB98_04920.
3) 3-(4-Hydroxyphenyl)pyruvate <=> L-Tyrosine. L-Tyrosine + 2-Oxoglutarate <=> 3-(4-Hydroxyphenyl)pyruvate + L-Glutamate (R00734, EC 2.6.1.9). Catalysed by histidinol-phosphate aminotransferase: HUB98_04925.

[C1-unit interconversion, prokaryotes (module M00140, partly present)]
1) Tetrahydrofolate <=> 5,10-Methylenetetrahydrofolate. 5,10-Methylenetetrahydrofolate + Glycine + H2O <=> Tetrahydrofolate + L-Serine (R00945, EC 2.1.2.1). Catalysed by glycine hydroxymethyltransferase: HUB98_14425.
2) 5,10-Methylenetetrahydrofolate <=> 5,10-Methenyltetrahydrofolate. 5,10-Methylenetetrahydrofolate + NADP+ <=> 5,10-Methenyltetrahydrofolate + NADPH (R01220, EC 1.5.1.5). Catalysed by methylenetetrahydrofolate dehydrogenase (NADP+) / methenyltetrahydrofolate cyclohydrolase: folD (HUB98_06810).
3) 5,10-Methenyltetrahydrofolate <=> 10-Formyltetrahydrofolate. 5,10-Methenyltetrahydrofolate + H2O <=> 10-Formyltetrahydrofolate + H+ (R01655, EC 3.5.4.9). Catalysed by methylenetetrahydrofolate dehydrogenase (NADP+) / methenyltetrahydrofolate cyclohydrolase: folD.
4) 10-Formyltetrahydrofolate <=> Tetrahydrofolate. Reaction R00943. No gene is listed for this step.

[Isoleucine biosynthesis, pyruvate => 2-oxobutanoate (module M00535, partly present)]
1) Pyruvate <=> (R)-2-Methylmalate. Reaction R07399. No gene is listed for this step.
2) (R)-2-Methylmalate <=> 2-Methylmaleate. (R)-2-Methylmalate <=> 2-Methylmaleate + H2O (R03896, EC 4.2.1.35). Catalysed by 3-isopropylmalate/(R)-2-methylmalate dehydratase large subunit: leuC; 3-isopropylmalate/(R)-2-methylmalate dehydratase small subunit: leuD.
3) 2-Methylmaleate <=> D-erythro-3-Methylmalate. 2-Methylmaleate + H2O <=> D-erythro-3-Methylmalate (R03898, EC 4.2.1.35). Catalysed by 3-isopropylmalate/(R)-2-methylmalate dehydratase large subunit: leuC; 3-isopropylmalate/(R)-2-methylmalate dehydratase small subunit: leuD.
4) D-erythro-3-Methylmalate <=> 2-Oxobutanoate. 2-Oxobutanoate + CO2 + NADH + H+ <=> D-erythro-3-Methylmalate + NAD+ (R00994, EC 1.1.1.85). Catalysed by 3-isopropylmalate dehydrogenase: leuB.

[Cysteine biosynthesis, methionine => cysteine (module M00609, partly present)]
1) L-Methionine <=> S-Adenosyl-L-methionine. Reaction R00177 (HUB98_14255), as in step 1 of module M00034.
2) S-Adenosyl-L-methionine <=> S-Adenosyl-L-homocysteine (R10404, EC 2.1.1.-). Catalysed by putative AdoMet-dependent methyltransferase: HUB98_14705.
3) S-Adenosyl-L-homocysteine <=> S-Ribosyl-L-homocysteine. S-Adenosyl-L-homocysteine + H2O <=> S-Ribosyl-L-homocysteine + Adenine (R00194, EC 3.2.2.9). Catalysed by adenosylhomocysteine nucleosidase: HUB98_07660.
4) S-Ribosyl-L-homocysteine <=> L-Homocysteine. Reaction R01291. No gene is listed for this step.
5) L-Homocysteine <=> L-Cystathionine. Reaction R10305. No gene is listed for this step.
6) L-Cystathionine <=> L-Cysteine. Reaction R01001. No gene is listed for this step.

[Assimilatory nitrate reduction, nitrate => ammonia (module M00531, partly present)]
1) Nitrate <=> Nitrite. Reaction R00791 or R00794 or R00796 or R00798. No gene is listed for this step.
